Aminoacyl-tRNA biosynthesis in Caenorhabditis elegans
Subsystem of iCEL1314 (mxl6w94/C.elegans-longevity-simulation), a genome-scale metabolic model of Caenorhabditis elegans. It holds 40 reactions and 36 genes.
The model file names no subsystems; reactions are grouped by the subsystem or pathway that their identifiers have in BiGG, VMH, KEGG or MetaCyc, so a group may be only a fragment of its pathway.

- tRNA(Phe) + ATP + L-Phenylalanine => Diphosphate + AMP + L-Phenylalanyl-tRNA(Phe) in the cytosol. L-Phenylalanine:tRNA(Ala) ligase (AMP-forming) (EC 6.1.1.20), encoded by fars-1 [WBGene00001497] and fars-3 [WBGene00001498]. KEGG R03660.
- ATP + L-Valine + tRNA(Val) => L-Valyl-tRNA(Val) + Diphosphate + AMP in the cytosol. L-Valine:tRNAVal ligase (AMP-forming) (EC 6.1.1.9), encoded by glp-4 [WBGene00006936]. KEGG R03665.
- ATP + tRNA(Trp) + L-Tryptophan => Diphosphate + AMP + L-Tryptophanyl-tRNA(Trp) in the cytosol. L-Tryptophan -tRNA(Trp) ligase (AMP-forming) (EC 6.1.1.2), encoded by wars-1 [WBGene00006945]. KEGG R03664.
- ATP + tRNA(Asp) + L-Aspartate => L-Aspartyl-tRNA(Asp) + Diphosphate + AMP in the cytosol. L-Aspartate:tRNA(Asp) ligase (AMP-forming) (EC 6.1.1.12), encoded by dars-1 [WBGene00001094]. KEGG R05577.
- ATP + L-Arginine + tRNA(Arg) => L-Arginyl-tRNA(Arg) + Diphosphate + AMP in the mitochondria. L-Arginine:tRNA(Arg) ligase (AMP-forming) (EC 6.1.1.19), encoded by rars-2 [WBGene00004680]. KEGG R03646.
- L-Asparagine + ATP + tRNA(Asn) => Diphosphate + L-Asparaginyl-tRNA(Asn) + AMP in the mitochondria. L-Asparagine:tRNA(Asn) ligase (AMP-forming) (EC 6.1.1.22), encoded by nars-2 [WBGene00013447]. KEGG R03648.
- ATP + tRNA(Cys) + L-Cysteine => Diphosphate + L-Cysteinyl-tRNA(Cys) + AMP in the mitochondria. L-Cysteine:tRNA(Cys) ligase (AMP-forming) (EC 6.1.1.16), encoded by cars-1 [WBGene00000800]. KEGG R03650.
- ATP + tRNA(Ile) + L-Isoleucine => Diphosphate + L-Isoleucyl-tRNA(Ile) + AMP in the mitochondria. L-Isoleucine:tRNA(Ile) ligase (AMP-forming) (EC 6.1.1.5), encoded by iars-2 [WBGene00002153]. KEGG R03656.
- ATP + tRNA(Leu) + L-Leucine => Diphosphate + L-Leucyl-tRNA(Leu) + AMP in the mitochondria. L-Leucine:tRNA(Leu) ligase (AMP-forming) (EC 6.1.1.4), encoded by lars-2 [WBGene00003074]. KEGG R03657.
- ATP + Glycine + tRNA(Gly) => Diphosphate + Glycyl-tRNA(Gly) + AMP in the mitochondria. glycine:tRNA(Gly) ligase (AMP-forming) (EC 6.1.1.14), encoded by gars-1 [WBGene00001744]. KEGG R03654.
- tRNA(His) + ATP + L-Histidine => Diphosphate + L-Histidyl-tRNA(His) + AMP in the mitochondria. L-Histidine:tRNA(His) ligase (AMP-forming) (EC 6.1.1.21), encoded by hars-1 [WBGene00002001]. KEGG R03655.
- ATP + tRNA(Lys) + L-Lysine => Diphosphate + L-Lysine-tRNA (Lys) + AMP in the mitochondria. L-Lysine:tRNALys ligase (AMP-forming) (EC 6.1.1.6), encoded by kars-1 [WBGene00002238]. KEGG R03658.
- ATP + L-Methionine + tRNA(Met) => Diphosphate + L-Methionyl-tRNA (Met) + AMP in the mitochondria. L-Methionine:tRNAMet ligase (AMP-forming) (EC 6.1.1.10), encoded by mars-2 [WBGene00013678]. KEGG R03659.
- L-Tyrosine + ATP + tRNA(Tyr) => Diphosphate + L-Tyrosyl-tRNA(Tyr) + AMP in the mitochondria. L-Tyrosine:tRNA(Tyr) ligase (AMP-forming) (EC 6.1.1.1), encoded by yars-2 [WBGene00006968]. KEGG R02918.
- L-Arginine + ATP + tRNA(Arg) => Diphosphate + L-Arginyl-tRNA(Arg) + AMP in the cytosol. L-Arginine:tRNA(Arg) ligase (AMP-forming) (EC 6.1.1.19), encoded by rars-1 [WBGene00004679]. KEGG R03646.
- ATP + tRNA(Gly) + Glycine => Glycyl-tRNA(Gly) + Diphosphate + AMP in the cytosol. glycine:tRNA(Gly) ligase (AMP-forming) (EC 6.1.1.14), encoded by gars-1 [WBGene00001744]. KEGG R03654.
- ATP + tRNA(His) + L-Histidine => L-Histidyl-tRNA(His) + Diphosphate + AMP in the cytosol. L-Histidine:tRNA(His) ligase (AMP-forming) (EC 6.1.1.21), encoded by hars-1 [WBGene00002001]. KEGG R03655.
- tRNA(Ile) + ATP + L-Isoleucine => L-Isoleucyl-tRNA(Ile) + Diphosphate + AMP in the cytosol. L-Isoleucine:tRNA(Ile) ligase (AMP-forming) (EC 6.1.1.5), encoded by iars-1 [WBGene00002152]. KEGG R03656.
- ATP + L-Leucine + tRNA(Leu) => L-Leucyl-tRNA(Leu) + Diphosphate + AMP in the cytosol. L-Leucine:tRNA(Leu) ligase (AMP-forming) (EC 6.1.1.4), encoded by lars-1 [WBGene00003073]. KEGG R03657.
- ATP + L-Cysteine + tRNA(Cys) => L-Cysteinyl-tRNA(Cys) + Diphosphate + AMP in the cytosol. L-Cysteine:tRNA(Cys) ligase (AMP-forming) (EC 6.1.1.16), encoded by cars-1 [WBGene00000800]. KEGG R03650.
- ATP + L-Glutamine + tRNA(Gln) => L-Glutaminyl-tRNA(Gln) + Diphosphate + AMP in the cytosol. L-Glutamine:tRNA(Gln) ligase (AMP-forming) (EC 6.1.1.18), encoded by qars-1 [WBGene00001336]. KEGG R03652.
- tRNA(Lys) + ATP + L-Lysine => Diphosphate + AMP + L-Lysine-tRNA (Lys) in the cytosol. L-Lysine:tRNALys ligase (AMP-forming) (EC 6.1.1.6), encoded by kars-1 [WBGene00002238]. KEGG R03658.
- ATP + tRNA(Met) + L-Methionine => L-Methionyl-tRNA (Met) + Diphosphate + AMP in the cytosol. L-Methionine:tRNAMet ligase (AMP-forming) (EC 6.1.1.10), encoded by mars-1 [WBGene00003415] or mars-2 [WBGene00013678]. KEGG R03659.
- ATP + L-Aspartate + tRNA(Asp) => Diphosphate + L-Aspartyl-tRNA(Asp) + AMP in the mitochondria. L-Aspartate:tRNA(Asp) ligase (AMP-forming) (EC 6.1.1.12), encoded by dars-2 [WBGene00001095]. KEGG R05577.
- ATP + L-Tyrosine + tRNA(Tyr) => Diphosphate + L-Tyrosyl-tRNA(Tyr) + AMP in the cytosol. L-Tyrosine:tRNA(Tyr) ligase (AMP-forming) (EC 6.1.1.1), encoded by yars-1 [WBGene00013677] or yars-2 [WBGene00006968]. KEGG R02918.
- ATP + tRNA(Pro) + L-Proline => Diphosphate + L-Prolyl-tRNA(Pro) + AMP in the cytosol. L-proline:tRNA(Pro) ligase (AMP-forming) (EC 6.1.1.15), encoded by pars-1 [WBGene00004189]. KEGG R03661.
- ATP + L-Threonine + tRNA(Thr) => L-Threonyl-tRNA(Thr) + Diphosphate + AMP in the cytosol. L-Threonine:tRNA(Thr) ligase (AMP-forming) (EC 6.1.1.3), encoded by tars-1 [WBGene00006617]. KEGG R03663.
- L-Serine + ATP + tRNA(Ser) => Diphosphate + L-Seryl-tRNA(Ser) + AMP in the cytosol. L-Serine:tRNA(Ser) ligase (AMP-forming) (EC 6.1.1.11), encoded by sars-1 [WBGene00005663]. KEGG R03662.
- tRNA(Asn) + ATP + L-Asparagine => Diphosphate + AMP + L-Asparaginyl-tRNA(Asn) in the cytosol. L-Asparagine:tRNA(Asn) ligase (AMP-forming) (EC 6.1.1.22), encoded by nars-1 [WBGene00003815]. KEGG R03648.
- L-Serine + ATP + tRNA(Sec) => Diphosphate + L-Seryl-tRNA(Sec) + AMP in the cytosol. L-serine:tRNASec ligase (AMP-forming) (EC 6.1.1.11), encoded by sars-1 [WBGene00005663]. KEGG R08218.
- L-Alanine + ATP + tRNA(Ala) => L-Alanyl-tRNA(Ala) + Diphosphate + AMP in the mitochondria. L-Alanine:tRNA(Ala) ligase (AMP-forming) (EC 6.1.1.7), encoded by aars-1 [WBGene00000196]. KEGG R03038.
- ATP + L-Valine + tRNA(Val) => Diphosphate + L-Valyl-tRNA(Val) + AMP in the mitochondria. L-Valine:tRNAVal ligase (AMP-forming) (EC 6.1.1.9), encoded by vars-1 [WBGene00006935]. KEGG R03665.
- tRNA(Ala) + ATP + L-Alanine => AMP + L-Alanyl-tRNA(Ala) + Diphosphate in the cytosol. L-Alanine:tRNA(Ala) ligase (AMP-forming) (EC 6.1.1.7), encoded by aars-2 [WBGene00000197]. KEGG R03038.
- ATP + tRNA(Thr) + L-Threonine => Diphosphate + L-Threonyl-tRNA(Thr) + AMP in the mitochondria. L-Threonine:tRNA(Thr) ligase (AMP-forming) (EC 6.1.1.3), encoded by tars-1 [WBGene00006617]. KEGG R03663.
- ATP + L-Serine + tRNA(Ser) => Diphosphate + AMP + L-Seryl-tRNA(Ser) in the mitochondria. L-Serine:tRNA(Ser) ligase (AMP-forming) (EC 6.1.1.11), encoded by sars-2 [WBGene00005662]. KEGG R03662.
- tRNA(Pro) + ATP + L-Proline => L-Prolyl-tRNA(Pro) + Diphosphate + AMP in the mitochondria. L-proline:tRNA(Pro) ligase (AMP-forming) (EC 6.1.1.15), encoded by pars-2 [WBGene00004190]. KEGG R03661.
- ATP + tRNA(Phe) + L-Phenylalanine => Diphosphate + L-Phenylalanyl-tRNA(Phe) + AMP in the mitochondria. L-Phenylalanine:tRNA(Ala) ligase (AMP-forming) (EC 6.1.1.20), encoded by fars-2 [WBGene00013361]. KEGG R03660.
- tRNA(Trp) + ATP + L-Tryptophan => Diphosphate + L-Tryptophanyl-tRNA(Trp) + AMP in the mitochondria. L-Tryptophan -tRNA(Trp) ligase (AMP-forming) (EC 6.1.1.2), encoded by prx-10 [WBGene00006946]. KEGG R03664.
- L-Glutamate + tRNA(Gln) + ATP => Diphosphate + L-Glutamyl-tRNA(Gln) + AMP in the mitochondria. L-Glutamate:tRNA(Gln) ligase (EC 6.1.1.24), no gene assigned. KEGG R03651.
- ATP + L-Glutamine + H2O + L-Glutamyl-tRNA(Gln) <=> L-Glutamate + L-Glutaminyl-tRNA(Gln) + Phosphate + ADP + H+ in the mitochondria. Glu-tRNA(Gln):L-glutamine amido-ligase (EC 6.3.5.7), encoded by C39B5.6 [WBGene00016524] and Y66D12A.7 [WBGene00013433] and Y41D4A.6 [WBGene00021508]. KEGG R03905.